Lactobacillus reuteri strain 105d (Tjmoutinho/Lactobacillus): Pentose phosphate pathway
Organism: Limosilactobacillus reuteri
14 reactions and 21 genes.
The model file names no subsystems; reactions are grouped by the subsystem or pathway that their identifiers have in BiGG, VMH, KEGG or MetaCyc, so a group may be only a fragment of its pathway.

1. ATP:D-ribose 5-phosphotransferase, EC 2.7.1.15
   ATP + D-Ribose <=> ADP + H+ + ribose-5-phosphate  (cytosol)
   Genes: 1598_._343_._peg_._135 or 1598_._343_._peg_._1473

2. ATP:D-ribose-5-phosphate diphosphotransferase, EC 2.7.6.1
   ATP + ribose-5-phosphate <=> AMP + H+ + PRPP  (cytosol)
   Genes: 1598_._343_._peg_._1878 or 1598_._343_._peg_._2072 or 1598_._343_._peg_._815

3. D-Ribose 1,5-phosphomutase, EC 5.4.2.2, 5.4.2.7
   Ribose 1-phosphate <=> ribose-5-phosphate  (cytosol)
   Genes: (1598_._343_._peg_._1046 or 1598_._343_._peg_._348 or 1598_._343_._peg_._349 or 1598_._343_._peg_._863) or 1598_._343_._peg_._1147

4. ATP:2-dehydro-3-deoxy-D-gluconate 6-phosphotransferase, EC 2.7.1.178, 2.7.1.45
   ATP + 2-keto-3-deoxygluconate <=> ADP + H+ + 2-Keto-3-deoxy-6-phosphogluconate  (cytosol)
   Genes: 1598_._343_._peg_._121 or 1598_._343_._peg_._562

5. 2-Deoxy-D-ribose 1-phosphate 1,5-phosphomutase, EC 5.4.2.7
   deoxyribose-1-phosphate <=> deoxyribose-5-phosphate  (cytosol)
   Genes: 1598_._343_._peg_._1046 or 1598_._343_._peg_._348 or 1598_._343_._peg_._349 or 1598_._343_._peg_._863

6. 2-deoxy-D-ribose-5-phosphate acetaldehyde-lyase (D-glyceraldehyde-3-phosphate-forming), EC 4.1.2.4
   deoxyribose-5-phosphate <=> Acetaldehyde + Glyceraldehyde3-phosphate  (cytosol)
   Genes: 1598_._343_._peg_._1047

7. Deoxyribokinase, EC 2.7.1.15
   ADP + H+ + deoxyribose-5-phosphate <=> ATP + Thyminose  (cytosol)
   Genes: 1598_._343_._peg_._135 or 1598_._343_._peg_._1473

8. ATP:D-Gluconate 6-phosphotransferase, EC 2.7.1.12
   ATP + GLCN <=> ADP + H+ + 6-Phospho-D-gluconate  (cytosol)
   Genes: (1598_._343_._peg_._683 or 1598_._343_._peg_._686) or (1598_._343_._peg_._683 or 1598_._343_._peg_._686)

9. 6-Phospho-D-gluconate:NADP+ 2-oxidoreductase (decarboxylating), EC 1.1.1.351, 1.1.1.44
   NADP + 6-Phospho-D-gluconate => NADPH + CO2 + D-Ribulose5-phosphate  (cytosol)
   Genes: 1598_._343_._peg_._245

10. D-Ribulose-5-phosphate 3-epimerase, EC 5.1.3.1
   D-Ribulose5-phosphate <=> D-Xylulose5-phosphate  (cytosol)
   Genes: 1598_._343_._peg_._2017 or 1598_._343_._peg_._1512

11. D-Xylulose 5-phosphate D-glyceraldehyde-3-phosphate-lyase (adding phosphate; acetyl-phosphate-forming), EC 4.1.2.22, 4.1.2.9
   Phosphate + D-Xylulose5-phosphate => H2O + Glyceraldehyde3-phosphate + Acetylphosphate  (cytosol)
   Genes: 1598_._343_._peg_._266

12. D-ribose-5-phosphate aldose-ketose-isomerase, EC 5.3.1.6
   D-Ribulose5-phosphate => ribose-5-phosphate  (cytosol)

13. beta-D-Glucose-6-phosphate:NADP+ 1-oxoreductase, EC 1.1.1.49
   NADP + beta-D-Glucose 6-phosphate <=> NADPH + H+ + 6-phospho-D-glucono-1-5-lactone  (cytosol)
   Genes: 1598_._343_._peg_._246

14. 6-Phospho-D-glucono-1,5-lactone lactonohydrolase, EC 3.1.1.31
   H2O + 6-phospho-D-glucono-1-5-lactone => H+ + 6-Phospho-D-gluconate  (cytosol)
   Genes: 1598_._343_._peg_._1910

Genes: 1598_._343_._peg_._135, 1598_._343_._peg_._1473, 1598_._343_._peg_._121, 1598_._343_._peg_._562, 1598_._343_._peg_._2017, 1598_._343_._peg_._1512, 1598_._343_._peg_._1910, 1598_._343_._peg_._1046, 1598_._343_._peg_._348, 1598_._343_._peg_._349, 1598_._343_._peg_._863, 1598_._343_._peg_._1047, 1598_._343_._peg_._1878, 1598_._343_._peg_._2072, 1598_._343_._peg_._815, 1598_._343_._peg_._245, 1598_._343_._peg_._266, 1598_._343_._peg_._683, 1598_._343_._peg_._686, 1598_._343_._peg_._246, 1598_._343_._peg_._1147